D-Glutamine and D-glutamate metabolism in Nitratifractor salsuginis DSM 16511
Subsystem of KBase model GCF_000186245.1, a genome-scale metabolic model of Nitratifractor salsuginis DSM 16511. It holds 3 reactions and 3 genes.
The model file names no subsystems; reactions are grouped by the subsystem or pathway that their identifiers have in BiGG, VMH, KEGG or MetaCyc, so a group may be only a fragment of its pathway.

1. UDP-N-acetylmuramate:L-alanine ligase (ADP-forming), EC 6.3.2.8
   ATP + L-Alanine + UDP-MurNAc → ADP + Phosphate + H+ + UDP-N-acetylmuramoyl-L-alanine  (cytosol)
   Genes: NITSA_RS10110

2. UDP-N-acetylmuramoyl-L-alanine:D-glutamate ligase(ADP-forming), EC 6.3.2.9
   ATP + D-Glutamate + UDP-N-acetylmuramoyl-L-alanine → ADP + Phosphate + H+ + UDP-N-acetylmuramoyl-L-alanyl-D-glutamate  (cytosol)
   Genes: NITSA_RS02485

3. glutamate racemase, EC 5.1.1.3
   L-Glutamate ⇌ D-Glutamate  (cytosol)
   Genes: NITSA_RS08315

Genes: NITSA_RS10110, NITSA_RS02485, NITSA_RS08315